# Threonine Biosynthesis (SMP0404348)

Organism: Escherichia coli W
Category: Metabolite Pathway / Metabolic
Propagated by homology from SMP0000837

## Description
The biosynthesis of threonine starts with oxalacetic acid interacting with an L-glutamic acid through an aspartate aminotransferase resulting in a oxoglutaric acid and an L-aspartic acid. The latter compound is then phosphorylated by an ATP driven Aspartate kinase resulting in an a release of an ADP and an L-aspartyl-4-phosphate. L-aspartyl-4-phosphate then interacts with a hydrogen ion through an NADPH driven aspartate semialdehyde dehydrogenase resulting in the release of a phosphate, an NADP and a L-aspartate-semialdehyde. The latter compound interacts with a hydrogen ion through a NADPH driven aspartate kinase / homoserine dehydrogenase resulting in the release of an NADP and a L-homoserine. L-homoserine is phosphorylated through an ATP driven homoserine kinase resulting in the release of an ADP, a hydrogen ion and a O-phosphohomoserine. O-phosphohomoserine then interacts with a water molecule and threonine synthase resulting in the release of a phosphate and an L-threonine.

## References
PMID 3897210, PMID 3521591, PMID 6378205, PMID 3003049, PMID 6312411, PMID 8265357, PMID 6143662, PMID 9278503, PMID 16738553, PMID 6298218, PMID 8346018, PMID 7003595, PMID 390305, PMID 6259626, PMID 1630901, PMID 7610040, PMID 2647748, PMID 8041620, PMID 3287333, PMID 6316258